One subsystem of Path2Models BMID000000141987, a genome-scale metabolic model of Acinetobacter calcoaceticus (strain PHEA-2): 38 reactions and 48 genes.
The model assigns no subsystems; reactions are grouped by the KEGG pathway of their KEGG reaction, so a group may be only a fragment of its pathway. Arrows are two-way because the pipeline did not curate directions.

reaction | equation | compartment | EC | gene rule | PMID
ATP:L-aspartate 4-phosphotransferase | ATP + L-aspartate(1-) ⇌ 4-phosphonato-L-aspartic acid(2-) + ADP | intracellular | 2.7.2.4 | lysC [BDGL_000425] or MetaCyc_GH86_434_MONOMER or MetaCyc_GH86_1039_MONOMER | -
L-Aspartate-4-semialdehyde:NADP+ oxidoreductase (phosphorylating) | H(+) + 4-phosphonato-L-aspartic acid(2-) + NADPH ⇌ L-aspartate 4-semialdehyde + NADP(+) + phosphate | intracellular | 1.2.1.11 | asd [BDGL_003339] or MetaCyc_GH86_3410_MONOMER | -
L-Homoserine:NAD+ oxidoreductase | H(+) + NADH(2-) + L-aspartate 4-semialdehyde ⇌ L-homoserine zwitterion + NAD(+) | intracellular | 1.1.1.3 | hom [BDGL_001073] or hom [BDGL_003150] | -
L-homoserine:NADP+ oxidoreductase | H(+) + L-aspartate 4-semialdehyde + NADPH ⇌ L-homoserine zwitterion + NADP(+) | intracellular | 1.1.1.3 | hom [BDGL_001073] or hom [BDGL_003150] or MetaCyc_GH86_1085_MONOMER or MetaCyc_GH86_3210_MONOMER | -
Acetyl-CoA:L-homoserine O-acetyltransferase | CoA + O-acetyl-L-homoserine zwitterion ⇌ acetyl-CoA(4-) + L-homoserine zwitterion | intracellular | 2.3.1.31 | metX [BDGL_003384] or MetaCyc_GH86_3455_MONOMER | -
acetyl-CoA:L-serine O-acetyltransferase | CoA + O-acetyl-L-serine zwitterion ⇌ acetyl-CoA(4-) + L-serine | intracellular | 2.3.1.30 | srpH [BDGL_000790] or cysE [BDGL_000844] or MetaCyc_GH86_801_MONOMER or MetaCyc_GH86_855_MONOMER | -
L-Serine hydro-lyase | 2-aminoacrylic acid + H2O ⇌ L-serine | intracellular | 4.3.1.17 | sdaA [BDGL_000680] | -
L-serine hydro-lyase (adding homocysteine; L-cystathionine-forming) | H2O + L-cystathionine dizwitterion ⇌ homocysteine zwitterion + L-serine | intracellular | 4.2.1.22 | MetaCyc_GH86_3554_MONOMER | -
O4-succinyl-L-homoserine:hydrogen sulfide S-(3-amino-3-carboxypropyl)transferase | O-succinyl-L-homoserinate(1-) + hydrogen sulfide ⇌ homocysteine zwitterion + succinate(2-) | intracellular | 2.5.1.-, 2.5.1.48, 4.2.99.9 | metZ [BDGL_001039] or MetaCyc_GH86_1051_MONOMER or MetaCyc_GH86_2739_MONOMER | -
5-Methyltetrahydrofolate:L-homocysteine S-methyltransferase | L-methionine zwitterion + (6S)-5,6,7,8-tetrahydrofolate ⇌ homocysteine zwitterion + 5-methyltetrahydrofolate(2-) | intracellular | 2.1.1.13, 2.1.1.14 | metH [BDGL_000251] or metE [BDGL_003590] or MetaCyc_GH86_257_MONOMER or MetaCyc_GH86_258_MONOMER | -
L-cystathionine L-homocysteine-lyase (deaminating; pyruvate-forming) | H2O + L-cystathionine dizwitterion ⇌ homocysteine zwitterion + NH4(+) + pyruvate | intracellular | 4.4.1.8 | metC [BDGL_002544] or MetaCyc_GH86_2590_MONOMER | -
5-Methyltetrahydropteroyltri-L-glutamate:L-homocysteine S-methyltransferase | homocysteine zwitterion + 5-methyltetrahydropteroyltri-L-glutamate(4-) ⇌ tetrahydropteroyltri-L-glutamate(4-) + L-methionine zwitterion | intracellular | 2.1.1.14 | metE [BDGL_003590] or metH [BDGL_000251] or MetaCyc_GH86_257_MONOMER or MetaCyc_GH86_258_MONOMER or MetaCyc_GH86_3665_MONOMER | -
R07396 | 4-methylthio-2-oxobutanoate + L-glutamate ⇌ 2-oxoglutarate + L-methionine zwitterion | intracellular | 2.6.1.2, 2.6.1.42, 2.6.1.5, 2.6.1.57, 2.6.1.6, 2.6.1.73 | tyrB [BDGL_002995] | -
L-cysteate:2-oxoglutarate aminotransferase | 2-oxoglutarate + L-cysteate(1-) ⇌ 3-sulfonatopyruvate(2-) + L-glutamate | intracellular | 2.6.1.1 | aspC [BDGL_001978] or MetaCyc_GH86_1736_MONOMER or MetaCyc_GH86_2001_MONOMER | -
3-sulfino-L-alanine:2-oxoglutarate aminotransferase | 2-oxoglutarate + 3-sulfino-L-alanine ⇌ 3-sulfinyl-pyruvate + L-glutamate | intracellular | 2.6.1.-, 2.6.1.1 | aspC [BDGL_001978] | -
L-Cysteine:2-oxoglutarate aminotransferase | 2-oxoglutarate + L-cysteine zwitterion ⇌ 3-mercaptopyruvate + L-glutamate | intracellular | 2.6.1.1, 2.6.1.3 | aspC [BDGL_001978] | -
3-Mercaptopyruvate:cyanide sulfurtransferase | pyruvate + trioxidosulfanidosulfate(1-) ⇌ 3-mercaptopyruvate + HSO(3)(-) | intracellular | 2.8.1.2 | rhdA [BDGL_002852] | -
L-cysteine:2-oxoglutarate aminotransferase | 2-oxoglutarate + L-cysteine zwitterion ⇌ 3-mercaptopyruvate + glutamate(1-) | intracellular | 2.6.1.1 | aspC [BDGL_001978] | -
O-acetyl-L-homoserine acetate-lyase (L-homocysteine forming) | H(+) + thioredoxin + trioxidosulfanidosulfate(1-) + O-acetyl-L-homoserine zwitterion ⇌ homocysteine zwitterion + thioredoxin disulfide + acetate + HSO(3)(-) | intracellular | 2.5.1.49 | metY [BDGL_002689] | -
O3-acetyl-L-serine:hydrogen-sulfide 2-amino-2-carboxyethyltransferase | acetate + L-cysteine zwitterion ⇌ O-acetyl-L-serine zwitterion + hydrogen sulfide | intracellular | 2.5.1.47, 2.5.1.49, 2.5.1.65, 4.2.99.8 | cysM [BDGL_001497] or cysK [BDGL_003095] or cysM [BDGL_003483] or MetaCyc_GH86_3554_MONOMER | -
O3-Acetyl-L-serine acetate-lyase (adding hydrogen sulfide) | H(+) + S-sulfo-L-cysteine + acetate ⇌ trioxidosulfanidosulfate(1-) + O-acetyl-L-serine zwitterion | intracellular | 2.5.1.47, 2.5.1.48 | cysM [BDGL_003483] or MetaCyc_GH86_3554_MONOMER | -
L-Cysteine hydrogen-sulfide-lyase (deaminating; pyruvate-forming) | H2O + L-cysteine zwitterion ⇌ H(+) + NH4(+) + pyruvate + hydrogen sulfide | intracellular | 4.1.99.1, 4.4.1.1, 4.4.1.8 | metC [BDGL_002544] | -
O-acetyl-L-homoserine:hydrogen sulfide S-(3-amino-3-carboxypropyl)transferase | O-acetyl-L-homoserine zwitterion + hydrogen sulfide ⇌ homocysteine zwitterion + acetate | intracellular | 2.5.1.49, 4.2.99.10, 4.2.99.8 | metY [BDGL_002689] or MetaCyc_GH86_257_MONOMER or MetaCyc_GH86_258_MONOMER | -
S-Adenosyl-L-homocysteine hydrolase | S-adenosyl-L-homocysteine + H2O ⇌ homocysteine zwitterion + adenosine | intracellular | 3.3.1.1 | sahH [BDGL_001827] or MetaCyc_GH86_1846_MONOMER | -
S-Adenosyl-L-methionine:L-homocysteine S-methyltransferase | H(+) + S-adenosyl-L-homocysteine + L-methionine zwitterion ⇌ homocysteine zwitterion + S-adenosyl-L-methionine | intracellular | 2.1.1.-, 2.1.1.10 | metH [BDGL_000251] or metE [BDGL_003590] or MetaCyc_GH86_208_MONOMER or MetaCyc_GH86_3665_MONOMER | -
ATP:L-methionine S-adenosyltransferase | H2O + ATP + L-methionine zwitterion ⇌ diphosphate(3-) + S-adenosyl-L-methionine + phosphate | intracellular | 2.5.1.6 | BDGL_000907 or BDGL_000908 or MetaCyc_GH86_919_MONOMER or MetaCyc_GH86_920_MONOMER or MetaCyc_GH86_3173_MONOMER | -
Trimethylaminoacetate:L-homosysteine S-methyltransferase | homocysteine zwitterion + betaine ⇌ N,N-dimethylglycine zwitterion + L-methionine zwitterion | intracellular | 2.1.1.5 | metH [BDGL_000251] or metE [BDGL_003590] | -
L-Methionine:oxygen oxidoreductase (deaminating) | H2O + dioxygen + L-methionine zwitterion ⇌ NH4(+) + hydrogen peroxide + 4-methylthio-2-oxobutanoate | intracellular | 1.4.3.2 | tyrB [BDGL_002995] | -
L-Cystine L-Cysteine-lyase (deaminating) | H2O + L-cystine zwitterion ⇌ NH4(+) + pyruvate + 3-disulfanyl-L-alanine zwitterion | intracellular | 4.4.1.1, 4.4.1.8 | metC [BDGL_002544] | -
L-cystathionine cysteine-lyase (deaminating; 2-oxobutanoate-forming) | H2O + L-cystathionine dizwitterion ⇌ NH4(+) + 2-oxobutanoate + L-cysteine zwitterion | intracellular | 4.4.1.1 | MetaCyc_GH86_3554_MONOMER | -
O-Succinyl-L-homoserine succinate-lyase (adding cysteine) | H(+) + succinate(2-) + L-cystathionine dizwitterion ⇌ L-cysteine zwitterion + O-succinyl-L-homoserinate(1-) | intracellular | 2.5.1.48, 4.2.99.9 | MetaCyc_GH86_2590_MONOMER | -
D-cysteine sulfide-lyase (deaminating; pyruvate-forming) | H2O + D-cysteine zwitterion ⇌ H(+) + NH4(+) + pyruvate + hydrogen sulfide | intracellular | 4.4.1.15 | MetaCyc_GH86_40_MONOMER | -
S-(5-deoxy-D-ribos-5-yl)-L-homocysteine homocysteine-lyase [(4S)-4,5-dihydroxypentan-2,3-dione-forming] | homocysteine zwitterion + (S)-4,5-dihydroxypentane-2,3-dione ⇌ S-(5-deoxy-D-ribos-5-yl)-L-homocysteine zwitterion | intracellular | 4.4.1.21 | - | -
S-Adenosyl-L-homocysteine homocysteinylribohydrolase | adenine + S-(5-deoxy-D-ribos-5-yl)-L-homocysteine zwitterion ⇌ S-adenosyl-L-homocysteine + H2O | intracellular | 3.2.2.9 | mtnN [BDGL_000050] or mtnN [BDGL_002941] or MetaCyc_GH86_50_MONOMER or MetaCyc_GH86_51_MONOMER or MetaCyc_GH86_2995_MONOMER | -
Methylthioadenosine methylthioribohydrolase | adenine + 5-S-methyl-5-thio-alpha-D-ribofuranose ⇌ 5'-S-methyl-5'-thioadenosine + H2O | intracellular | 3.2.2.16, 3.2.2.9 | mtnN [BDGL_000050] or mtnN [BDGL_002941] or MetaCyc_GH86_50_MONOMER or MetaCyc_GH86_51_MONOMER or MetaCyc_GH86_2995_MONOMER | -
S-methyl-5'-thioadenosine:phosphate S-methyl-5-thio-alpha-D-ribosyl-transferase | adenine + S-methyl-5-thio-alpha-D-ribose 1-phosphate(2-) ⇌ 5'-S-methyl-5'-thioadenosine + phosphate | intracellular | 2.4.2.28 | MetaCyc_GH86_2995_MONOMER | -
3-Sulfino-L-alanine 4-carboxy-lyase | H(+) + 3-sulfino-L-alanine ⇌ L-alanine zwitterion + sulfur dioxide | intracellular | 4.1.1.12 | asdA [BDGL_001724] | -
5-Methylthio-5-deoxy-D-ribose-1-phosphate ketol-isomerase | S-methyl-5-thio-alpha-D-ribose 1-phosphate(2-) ⇌ S-methyl-5-thio-D-ribulose 1-phosphate(2-) | intracellular | 5.3.1.23 | - | -

Subsystem: Cysteine and methionine metabolism